AGORA2 Klebsiella pneumoniae UHKPC22: Alanine and aspartate metabolism
Organism: Klebsiella pneumoniae UHKPC22
14 reactions and 28 genes.
Reactions are grouped by the subsystem they have in other AGORA2 strains.

1. Alanine glyoxylate aminotransferase (irreversible), EC 2.6.1.44
   L-alanine + glyoxylate → Glycine + Pyruvate  (cytoplasm)
   Genes: HK38_RS18825 and HK38_RS18825

2. Alanine Racemase, EC 5.1.1.1
   L-alanine ⇌ D-alanine  (cytoplasm)
   Genes: 1284820.3.1879.peg or 1284820.3.3513.peg

3. D-alanine--D-alanine ligase (EC 6.3.2.4)
   2 D-alanine + ATP → ADP + D-Alanyl-D-alanine + H+ + phosphate  (cytoplasm)

4. D-Amino acid dehydrogenase, EC 1.4.99.1
   D-alanine + FAD + H2O → FADH2 + Ammonium + Pyruvate  (cytoplasm)
   Genes: HK38_RS13030 or WP_002910888.1 or HK38_RS17790

5. N-Acetyl-L-Aspartate Amidohydrolase, EC 3.5.1.15
   N-acetyl-L-aspartate(2-) + H2O → Acetate + L-aspartate  (cytoplasm)
   Genes: HK38_RS13405 or WP_002898927.1

6. Argininosuccinate Synthase, EC 6.3.4.5
   L-aspartate + ATP + L-citrulline → AMP + N(omega)-(L-Arginino)succinate + H+ + Diphosphate  (cytoplasm)
   Genes: 1284820.3.4838_23.peg

7. Argininosuccinate Lyase, EC 4.3.2.1
   N(omega)-(L-Arginino)succinate ⇌ L-arginine + Fumarate  (cytoplasm)
   Genes: 1284820.3.1382_26.peg or 1284820.3.4340_25.peg

8. Asparagine Synthase (Glutamine-Hydrolysing), EC 6.3.5.4
   L-aspartate + ATP + L-glutamine + H2O → AMP + L-asparagine + L-glutamate + H+ + Diphosphate  (cytoplasm)
   Genes: 1284820.3.2745_11.peg

9. L Aspartate ammonia ligase ADP forming
   L-aspartate + ATP + Ammonium ⇌ ADP + L-asparagine + H+ + phosphate  (cytoplasm)
   Genes: HK38_RS15360

10. L-Asparagine:hydroxylamine gamma-aspartyltransferase
   L-asparagine + H+ + Hydroxylamine ⇌ L-Aspartylhydroxamate + Ammonium  (cytoplasm)
   Genes: WP_002894943.1 or WP_004198770.1

11. L-Asparagine Amidohydrolase / Cyanoamino Acid Metabolism / Nitrogen Metabolism Ec:3.5.1.1 Ec:3.5.1.38
   L-asparagine + H2O → L-aspartate + Ammonium  (cytoplasm)
   Genes: 1284820.3.2776_16.peg or 1284820.3.4312_15.peg

12. asparagine synthetase, EC 6.3.1.1
   L-aspartate + ATP + Ammonium → AMP + L-asparagine + H+ + Diphosphate  (cytoplasm)
   Genes: 1284820.3.3337.peg

13. L-aspartase, EC 4.3.1.1
   L-aspartate → Fumarate + Ammonium  (cytoplasm)
   Genes: WP_002885424.1 or HK38_RS19060

14. Aspartate Transaminase, EC 2.6.1.1
   2-Oxoglutarate + L-aspartate ⇌ L-glutamate + Oxaloacetate  (cytoplasm)
   Genes: 1284820.3.1761.peg or 1284820.3.3713.peg or 1284820.3.4.peg or 1284820.3.4479.peg or 1284820.3.4688.peg or 1284820.3.4706.peg or 1284820.3.5.peg or 1284820.3.5002.peg